# NAD Phosphorylation and Dephosphorylation (SMP0356825)

Organism: Buchnera aphidicola str. Tuc7 (Acyrthosiphon pisum)
Category: Metabolite Pathway / Metabolic
Propagated by homology from SMP0002093

## Description
NAD kinase is required for converting NAD to NADP in various organisms such as groups of archaea, eubacteria and eukaryotes. For example, NAD kinase has shown its important role for the growth in Salmonella enterica and the importance in E.coli. NADP can be converted back to NAD via facilitation of alkaline phosphatase with water (hydroxylation).